Miscellaneous in Escherichia coli KTE27
Subsystem of AGORA2 Escherichia coli KTE27, a genome-scale metabolic model of Escherichia coli KTE27, version 2.01. It holds 16 reactions and 31 genes.

reaction | equation | compartment | EC | gene rule | PMID
AAPAT: ADP:alpha-D-aldose-1-phosphate adenylyltransferase | ADP + beta-L-Aldose 1-phosphate ⇌ ADP-aldose + phosphate | cytosol | - | WP_001090357.1 | -
AMDH: Amide hydrolase | Amide + H2O ⇌ R total + Ammonium | cytosol | - | WEM_RS00120 or WP_001298411.1 | -
CSDPGS: cyclic 2,3-diphosphoglycerate synthase | 2,3-bisphosphonato-D-glycerate(5-) + ATP + H+ ⇌ ADP + Cyclic 2,3-bisphospho-D-glycerate + phosphate | cytosol | - | WEM_RS06710 or WP_001219247.1 | -
GLYALDPP: D-Glyceraldehyde 3-phosphate phosphatase | L-arginine + Glyceraldehyde 3-phosphate ⇌ H+ + L-N2-(2-Carboxyethyl)arginine + phosphate | cytosol | - | WP_000357259.1 or WEM_RS04010 | -
H2CO3D: Carboxylic Acid Dissociation | CO2 + H2O ⇌ H+ + Bicarbonate | cytosol | 4.2.1.1 | WEM_RS23070 or WP_000651600.1 | -
HMR_9492: Peptidylproline Cis-Trans-Isomerase | Peptidylproline-(Omega=0) ⇌ Peptidylproline-(Omega=180) | cytosol | 5.2.1.8 | WP_000861334.1 | -
HMR_9522: Aminoacyl-tRNA Aminoacylhydrolase | N-Substituted-Aminoacyl-tRNA + H2O → N-Substituted-Amino-Acid + tRNA | cytosol | 3.1.1.29 | WEM_RS00915 | -
HMR_9549: S-Adenosyl-L-Methionine:2- (3-Carboxy-3-Aminopropyl)-L-Histidine Methyltransferase | Peptide-2-[3-Carboxy-3-(Methylammonio)Propyl]-L-Histidine + S-Adenosyl-L-homocysteine + H+ ⇌ Peptide-2-(3-Carboxy-3-Aminopropyl)-L-Histidine + S-Adenosyl-L-methionine | cytosol | 2.1.1.98 | WP_000068706.1 | -
OHNADOR: alcohol:NAD+ oxidoreductase | 2-Hydroxymethylnaphthalene + NAD+ ⇌ 2-Naphthaldehyde + H+ + NADH | cytosol | - | WP_001058819.1 or WEM_RS14160 or WEM_RS13010 or WP_000737376.1 or WP_000234743.1 or WEM_RS02015 or WEM_RS26900 or WP_000645197.1 or WEM_RS00540 or WEM_RS15470 or WEM_RS20315 or WP_000135342.1 or WEM_RS22070 | -
OHOR: alcohol:NAD+ oxidoreductase | 1-Hydroxymethylnaphthalene + NAD+ ⇌ 1-Naphthaldehyde + H+ + NADH | cytosol | - | WEM_RS02015 or WP_000234743.1 or WP_000737376.1 or WP_001058819.1 or WEM_RS14160 or WEM_RS13010 or WEM_RS22070 or WEM_RS20315 or WP_000135342.1 or WEM_RS15470 or WEM_RS26900 or WP_000645197.1 or WEM_RS00540 | -
OPMEPH: Orthophosphoric-monoester phosphohydrolase (alkaline optimum) | H2O + Phosphate monoester ⇌ H+ + alcohol + phosphate | cytosol | - | WP_000114251.1 | -
PDT: NAD+:peptide-diphthamide N-(ADP-D-ribosyl)transferase | NAD+ + Peptide diphthamide ⇌ H+ + Nicotinamide + Peptide N-(ADP-D-ribosyl)diphthamide | cytosol | - | WEM_RS23800 or WP_000477811.1 | -
POHNADOR: primary_alcohol:NAD+ oxidoreductase | Primary alcohol + NAD+ ⇌ Aldehyde + H+ + NADH | cytosol | - | WP_000234743.1 or WEM_RS02015 or WP_001058819.1 or WEM_RS14160 or WEM_RS13010 or WP_000737376.1 or WEM_RS20315 or WP_000135342.1 or WEM_RS22070 or WEM_RS26900 or WP_000645197.1 or WEM_RS00540 or WEM_RS15470 | -
PPH: [Acetyl-CoA carboxylase] phosphate phosphohydrolase | [Acetyl-CoA carboxylase] phosphate + H2O ⇌ [Acetyl-CoA carboxylase] + H+ + phosphate | cytosol | - | WP_000482915.1 | -
PRDX: Peroxidase (Multiple Substrates) | Hydrogen peroxide + methanol → formaldehyde + 2 H2O | cytosol | 1.11.1.21, 1.11.1.6, 1.11.1.7 | (WEM_RS12005 or WEM_RS00190) or WEM_RS00190 | -
SOHOR: Secondary_alcohol:NAD+ oxidoreductase | Secondary alcohol + NAD+ ⇌ H+ + Ketone + NADH | cytosol | - | WP_000135342.1 or WEM_RS20315 or WEM_RS22070 or WP_000645197.1 or WEM_RS00540 or WEM_RS26900 or WEM_RS15470 or WP_000234743.1 or WEM_RS02015 or WEM_RS13010 or WEM_RS14160 or WP_001058819.1 or WP_000737376.1 | -